# Chlorocyclohexane and chlorobenzene degradation - Achromobacter sp. ES-001
KEGG pathway acha00361
Organism: Achromobacter sp. ES-001 (Prokaryotes > Bacteria > Betaproteobacteria > Achromobacter)
Genes are placed on KEGG's reference pathway by orthology. The organism may not use every step.
Class: Metabolism > Xenobiotics biodegradation and metabolism

Reactions:
* 2,5-Dichloro-carboxymethylenebut-2-en-4-olide => 2,5-Dichloro-4-oxohex-2-enedioate. 2,5-Dichloro-carboxymethylenebut-2-en-4-olide + H2O <=> 2,5-Dichloro-4-oxohex-2-enedioate (R06835, EC 3.1.1.45). Catalysed by carboxymethylenebutenolidase: KYT87_02455, KYT87_07705, KYT87_23090.
* Chloroacetic acid => Glycolate. Chloroacetic acid + H2O <=> Glycolate + Hydrochloric acid (R05287, EC 3.8.1.2, 3.8.1.3). Catalysed by 2-haloacid dehalogenase: KYT87_20795; haloacetate dehalogenase: KYT87_28465.
* cis-2-Chloro-4-carboxymethylenebut-2-en-1,4-olide => 2-Chloromaleylacetate. cis-2-Chloro-4-carboxymethylenebut-2-en-1,4-olide + H2O <=> 2-Chloromaleylacetate (R05511, EC 3.1.1.45). Catalysed by carboxymethylenebutenolidase: KYT87_02455, KYT87_07705, KYT87_23090.
* trans-4-Carboxymethylenebut-2-en-4-olide => 2-Maleylacetate. trans-4-Carboxymethylenebut-2-en-4-olide + H2O <=> 2-Maleylacetate (R06838, EC 3.1.1.45). Catalysed by carboxymethylenebutenolidase: KYT87_02455, KYT87_07705, KYT87_23090.
* 4-Chlorocatechol => 3-Chloro-cis,cis-muconate. 4-Chlorocatechol + Oxygen <=> 3-Chloro-cis,cis-muconate (R04258, EC 1.13.11.1). Catalysed by catechol 1,2-dioxygenase: catA (KYT87_16035).
* cis-4-Carboxymethylenebut-2-en-4-olide => 2-Maleylacetate. cis-4-Carboxymethylenebut-2-en-4-olide + H2O <=> 2-Maleylacetate (R03893, EC 3.1.1.45). Catalysed by carboxymethylenebutenolidase: KYT87_02455, KYT87_07705, KYT87_23090.
* 3-Chloro-cis,cis-muconate => Protoanemonin. 3-Chloro-cis,cis-muconate <=> Protoanemonin + Hydrochloric acid + CO2 (R05390, EC 5.5.1.1). Catalysed by muconate cycloisomerase: KYT87_16040.
* Protoanemonin => cis-Acetylacrylate. Protoanemonin + H2O <=> cis-Acetylacrylate (R05510, EC 3.1.1.45). Catalysed by carboxymethylenebutenolidase: KYT87_02455, KYT87_07705, KYT87_23090.
* Tetrachlorocatechol => Tetrachloro-cis,cis-muconate. Tetrachlorocatechol + Oxygen <=> Tetrachloro-cis,cis-muconate (R09134, EC 1.13.11.1). Catalysed by catechol 1,2-dioxygenase: catA.
* 2,3,5-Trichlorodienelactone => 2,3,5-Trichloromaleylacetate. 2,3,5-Trichlorodienelactone + H2O <=> 2,3,5-Trichloromaleylacetate (R09136, EC 3.1.1.45). Catalysed by carboxymethylenebutenolidase: KYT87_02455, KYT87_07705, KYT87_23090.
